Model Exported from COBRA Toolbox (hongzhonglu/yeast_GEM_multi_omics_analysis): Thiamine metabolism
Organism: Saccharomyces cerevisiae S288C
11 reactions and 7 genes.

reaction | equation | compartment | EC | gene rule | PMID
r_1032: thiamin diphosphatase | 2 H2O + TDP → H+ + 2 phosphate + thiamine | cytoplasm | - | PHO3 [YBR092C] | -
r_1033: thiamin phosphatase | H2O + TMP → phosphate + thiamine | cytoplasm | - | PHO3 [YBR092C] | -
r_1603: 4-amino-5-hydroxymethyl-2-methylpyrimidine synthetase | 5'-phosphoribosyl-5-aminoimidazole → 4-amino-5-hydroxymethyl-2-methylpyrimidine + glycolaldehyde + H+ + phosphate | cytoplasm | - | THI5 [YFL058W] | -
r_0561: hydroxymethylpyrimidine kinase (ATP) | 4-amino-5-hydroxymethyl-2-methylpyrimidine + ATP → 4-amino-2-methyl-5-phosphomethylpyrimidine + ADP + H+ | cytoplasm | - | THI20 [YOL055C] or THI21 [YPL258C] or THI22 [YPR121W] | -
r_0903: phosphomethylpyrimidine kinase | 4-amino-2-methyl-5-phosphomethylpyrimidine + ATP → 4-amino-2-methyl-5-diphosphomethylpyrimidine + ADP | cytoplasm | - | THI20 [YOL055C] or THI21 [YPL258C] or THI22 [YPR121W] | -
r_1036: thiamine-phosphate diphosphorylase | 4-amino-2-methyl-5-diphosphomethylpyrimidine + 4-methyl-5-(2-phosphonooxyethyl)thiazole + H+ → diphosphate + TMP | cytoplasm | - | THI6 [YPL214C] | -
r_2069: thiamine-phosphate kinase | ATP + TMP → ADP + TDP | cytoplasm | - | - | -
r_2065: thiaminase | H2O + thiamine → 4-amino-5-hydroxymethyl-2-methylpyrimidine + 5-(2-hydroxyethyl)-4-methylthiazole + H+ | cytoplasm | - | - | -
r_2070: thiazole phosphate synthesis (ribose 5-phosphate) | H+ + L-cysteine + L-glycine + O-acetyl-L-homoserine + ribose-5-phosphate → 4-methyl-5-(2-phosphonooxyethyl)thiazole + acetate + ammonium + CO2 + gamma-aminobutyrate + 3 H2O + pyruvate | cytoplasm | - | - | -
r_2071: thiazole phosphate synthesis (xylulose 5-phosphate) | D-xylulose 5-phosphate + H+ + L-cysteine + L-glycine + O-acetyl-L-homoserine → 4-methyl-5-(2-phosphonooxyethyl)thiazole + acetate + ammonium + CO2 + gamma-aminobutyrate + 3 H2O + pyruvate | cytoplasm | - | - | -
r_4768: farnesyl diphosphatase | farnesyl diphosphate + H2O → diphosphate + farnesol | cytoplasm | - | PHO8 [YDR481C] | -